Fatty acid synthesis in an organism or community that the file does not name
Subsystem of recon2 (opencobra/cobratoolbox), a genome-scale metabolic model of an organism or community that the file does not name. It holds 118 reactions and 17 genes.

1. fatty acyl-CoA desaturase (n-C18:2CoA -> n-C18:3CoA) (DESAT18_10)
   H+ + alpha-linolenoyl-CoA + NADH(2-) + dioxygen => 2 H2O + NAD(1-) + (6Z,9Z,12Z,15Z)-octadecatetraenoyl-CoA(4-)  (cytosol)
   Genes: HGNC:3575

2. fatty-acyl-CoA elongation (n-C20:4CoA) (FAEL184)
   5 H+ + malonyl-CoA(5-) + 4 NADPH(4-) + dioxygen + (6Z,9Z,12Z,15Z)-octadecatetraenoyl-CoA(4-) => CO2 + coenzyme A(4-) + (8Z,11Z,14Z,17Z)-icosatetraenoyl-CoA(4-) + 3 H2O + 4 NADP(3-)  (cytosol)
   Genes: HGNC:14415 or HGNC:14416 or HGNC:15829 or HGNC:21308

3. RE0578 (RE0578C)
   behenoyl-CoA(4-) + H2O <=> coenzyme A(4-) + behenate + H+  (cytosol)
   Genes: HGNC:33128 or HGNC:33159 or HGNC:932

4. RE0579 (RE0579C)
   H2O + tetracosanoyl-CoA(4-) <=> coenzyme A(4-) + H+ + lignocerate  (cytosol)
   Genes: HGNC:33128 or HGNC:33159 or HGNC:932

5. RE3237 (RE3237C)
   H2O + (15Z)-tetracosenoyl-CoA(4-) <=> coenzyme A(4-) + H+ + (15Z)-tetracosenoate  (cytosol)

6. RE3238 (RE3238C)
   11-cis-eicosenoyl-CoA + H2O <=> gondoic acid + coenzyme A(4-) + H+  (cytosol)

7. RE3239 (RE3239C)
   cis-13-docosenoyl-CoA + H2O <=> erucic acid + coenzyme A(4-)  (cytosol)

8. RE3245 (RE3245C)
   H2O + oleoyl-CoA(4-) <=> coenzyme A(4-) + H+ + oleate  (cytosol)

9. fatty acyl-CoA desaturase (n-C20:4CoA -> n-C20:5CoA) (DESAT20_2)
   (8Z,11Z,14Z,17Z)-icosatetraenoyl-CoA(4-) + H+ + NADH(2-) + dioxygen => 2 H2O + NAD(1-) + (5Z,8Z,11Z,14Z,17Z)-icosapentaenoyl-CoA(4-)  (cytosol)
   Genes: HGNC:3574

10. fatty-acyl-CoA elongation (n-C20:5CoA) (FAEL205)
   5 H+ + malonyl-CoA(5-) + 4 NADPH(4-) + dioxygen + (5Z,8Z,11Z,14Z,17Z)-icosapentaenoyl-CoA(4-) => (7Z,10Z,13Z,16Z,19Z)-docosapentaenoyl-CoA(4-) + CO2 + coenzyme A(4-) + 3 H2O + 4 NADP(3-)  (cytosol)
   Genes: HGNC:14415 or HGNC:14416 or HGNC:15829 or HGNC:21308

11. Butyryl-[acyl-carrier protein]:malonyl-CoA C-acyltransferase(decarboxylating, oxoacyl- and enoyl-reducing and thioester-hydrolysing) Fatty acid biosynthesis EC:2.1.3.85 (r0682)
   Butyryl-[acp] + NADP(3-) <=> But-2-enoyl-ACP + H+ + NADPH(4-)  (cytosol)
   Genes: HGNC:3594

12. (3R)-3-Hydroxybutanoyl-[acyl-carrier-protein] hydro-lyase Fatty acid biosynthesis EC:2.3.1.85 (r0681)
   (R)-3-Hydroxybutanoyl-ACP <=> But-2-enoyl-ACP + H2O  (cytosol)
   Genes: HGNC:3594

13. fatty-acyl-CoA elongation (n-C18:3CoA) (FAEL183)
   5 H+ + gamma-linolenoyl-CoA(4-) + malonyl-CoA(5-) + 4 NADPH(4-) + dioxygen => CO2 + coenzyme A(4-) + all-cis-icosa-8,11,14-trienoyl-CoA + 3 H2O + 4 NADP(3-)  (cytosol)
   Genes: HGNC:14415 or HGNC:14416 or HGNC:15829 or HGNC:21308

14. fatty acyl-CoA desaturase (n-C20:3CoA -> n-C20:4CoA) (DESAT20_1)
   all-cis-icosa-8,11,14-trienoyl-CoA + H+ + NADH(2-) + dioxygen => arachidonoyl-CoA(4-) + 2 H2O + NAD(1-)  (cytosol)
   Genes: HGNC:3574

15. fatty-acyl-CoA elongation (n-C20:4CoA) (FAEL204)
   arachidonoyl-CoA(4-) + 5 H+ + malonyl-CoA(5-) + 4 NADPH(4-) + dioxygen => (7Z,10Z,13Z,16Z)-docosatetraenoyl-CoA(4-) + CO2 + coenzyme A(4-) + 3 H2O + 4 NADP(3-)  (cytosol)
   Genes: HGNC:14415 or HGNC:14416 or HGNC:15829 or HGNC:21308

16. (3R)-3-Hydroxybutanoyl-[acyl-carrier protein]:NADP+ oxidoreductase Fatty acid biosynthesis EC:2.3.1.85 (r0691)
   (R)-3-Hydroxybutanoyl-ACP + NADP(3-) <=> Acetoacetyl-ACP + H+ + NADPH(4-)  (cytosol)
   Genes: HGNC:3594

17. Acyl-[acyl-carrier-protein]:malonyl-[acyl-carrier-protein] C-acyltransferase (decarboxylating) Fatty acid biosynthesis EC:2.3.1.85 (r0678)
   acetyl-[acyl-carrier protein] + carboxyacetyl-[acyl-carrier protein] <=> acyl-carrier protein + Acetoacetyl-ACP + CO2  (cytosol)
   Genes: HGNC:3594

18. dodecanoyl-[acyl-carrier-protein]:malonyl-[acyl-carrier-protein] C-acyltransferase (decarboxylating) Fatty acid biosynthesis EC:2.3.1.85 (r0713)
   Dodecanoyl-[acyl-carrier protein] + carboxyacetyl-[acyl-carrier protein] <=> acyl-carrier protein + 3-Oxotetradecanoyl-ACP + CO2  (cytosol)
   Genes: HGNC:3594

19. butyryl-[acyl-carrier protein]:malonyl-[acyl-carrier-protein] C-acyltransferase (decarboxylating) Fatty acid biosynthesis EC:2.3.1.85 (r0760)
   Butyryl-[acp] + carboxyacetyl-[acyl-carrier protein] <=> acyl-carrier protein + 3-Oxohexanoyl-ACP + CO2  (cytosol)
   Genes: HGNC:3594

20. hexanoyl-[acyl-carrier protein]:malonyl-[acyl-carrier-protein] C-acyltransferase (decarboxylating) Fatty acid biosynthesis EC:2.3.1.85 (r0764)
   Hexanoyl-[acp] + carboxyacetyl-[acyl-carrier protein] <=> acyl-carrier protein + 3-Oxooctanoyl-ACP + CO2  (cytosol)
   Genes: HGNC:3594

21. Octanoyl-[acyl-carrier protein]:malonyl-[acyl-carrier-protein] C-acyltransferase (decarboxylating) Fatty acid biosynthesis EC:2.3.1.85 (r0766)
   octanoyl-[acyl-carrier protein] + carboxyacetyl-[acyl-carrier protein] <=> acyl-carrier protein + 3-Oxodecanoyl-ACP + CO2  (cytosol)
   Genes: HGNC:3594

22. Decanoyl-[acyl-carrier protein]:malonyl-[acyl-carrier-protein] C-acyltransferase (decarboxylating) Fatty acid biosynthesis EC:2.3.1.85 (r0768)
   decanoyl-[acyl-carrier protein] + carboxyacetyl-[acyl-carrier protein] <=> acyl-carrier protein + 3-Oxododecanoyl-ACP + CO2  (cytosol)
   Genes: HGNC:3594

23. Tetradecanoyl-[acyl-carrier protein]:malonyl-[acyl-carrier-protein] C-acyltransferase (decarboxylating) Fatty acid biosynthesis EC:2.3.1.85 (r0772)
   carboxyacetyl-[acyl-carrier protein] + myristoyl-[acyl-carrier protein] <=> acyl-carrier protein + 3-Oxohexadecanoyl-ACP + CO2  (cytosol)
   Genes: HGNC:3594

24. 3-oxoacyl-ACP synthase, mitochondrial  Polyunsaturated fatty acid biosynthesis EC:2.3.1.85 (r1313)
   carboxyacetyl-[acyl-carrier protein] + palmitoyl-[acyl-carrier protein] <=> acyl-carrier protein + 3-Oxostearoyl-ACP + CO2  (cytosol)
   Genes: HGNC:26063

25. (3R)-3-Hydroxypalmitoyl-[acyl-carrier-protein]:NADP+ oxidoreductase Fatty acid biosynthesis EC:2.3.1.85 (r0696)
   (R)-3-Hydroxypalmitoyl-ACP + NADP(3-) <=> 3-Oxohexadecanoyl-ACP + H+ + NADPH(4-)  (cytosol)
   Genes: HGNC:3594

26. fatty acyl-CoA synthase (n-C10:0CoA) (FAS100COA), EC 2.3.1.86
   3 H+ + malonyl-CoA(5-) + 2 NADPH(4-) + octanoyl-CoA(4-) => CO2 + coenzyme A(4-) + decanoyl-CoA(4-) + H2O + 2 NADP(3-)  (cytosol)
   Genes: (HGNC:14416 and HGNC:15829 and HGNC:21308 and HGNC:3594) or HGNC:3594

27. fatty-acyl-CoA synthase (n-C12:0CoA) (FAS120COA), EC 2.3.1.86
   decanoyl-CoA(4-) + 3 H+ + malonyl-CoA(5-) + 2 NADPH(4-) => CO2 + coenzyme A(4-) + lauroyl-CoA(4-) + H2O + 2 NADP(3-)  (cytosol)
   Genes: (HGNC:14416 and HGNC:15829 and HGNC:21308 and HGNC:3594) or HGNC:3594

28. fatty-acyl-CoA synthase (n-C14:0CoA) (FAS140COA), EC 2.3.1.86
   lauroyl-CoA(4-) + 3 H+ + malonyl-CoA(5-) + 2 NADPH(4-) => CO2 + coenzyme A(4-) + H2O + 2 NADP(3-) + myristoyl-CoA(4-)  (cytosol)
   Genes: (HGNC:14416 and HGNC:15829 and HGNC:21308 and HGNC:3594) or HGNC:3594

29. (3R)-3-Hydroxydecanoyl-[acyl-carrier-protein]:NADP+ oxidoreductase Fatty acid biosynthesis EC:2.3.1.85 (r0692)
   (R)-3-Hydroxydecanoyl-ACP + NADP(3-) <=> 3-Oxodecanoyl-ACP + H+ + NADPH(4-)  (cytosol)
   Genes: HGNC:3594

30. fatty-acyl-CoA synthase (n-C16:0CoA) (FAS160COA), EC 2.3.1.86
   3 H+ + malonyl-CoA(5-) + 2 NADPH(4-) + myristoyl-CoA(4-) => CO2 + coenzyme A(4-) + H2O + 2 NADP(3-) + palmitoyl-CoA(4-)  (cytosol)
   Genes: (HGNC:14416 and HGNC:15829 and HGNC:21308 and HGNC:3594) or HGNC:3594

31. (3R)-3-Hydroxyoctanoyl-[acyl-carrier-protein]:NADP+ oxidoreductase Fatty acid biosynthesis EC:2.3.1.85 (r0694)
   (R)-3-Hydroxyoctanoyl-ACP + NADP(3-) <=> 3-Oxooctanoyl-ACP + H+ + NADPH(4-)  (cytosol)
   Genes: HGNC:3594

32. fatty-acyl-CoA synthase (n-C18:0CoA) (FAS180COA), EC 2.3.1.86
   3 H+ + malonyl-CoA(5-) + 2 NADPH(4-) + palmitoyl-CoA(4-) => CO2 + coenzyme A(4-) + H2O + 2 NADP(3-) + stearoyl-CoA(4-)  (cytosol)
   Genes: (HGNC:14416 and HGNC:15829 and HGNC:21308 and HGNC:3594) or HGNC:3594

33. Dodecanoyl-[acyl-carrier protein]: malonyl-CoA C-acyltransferase(decarboxylating, oxoacyl- and enoyl-reducing and thioester-hydrolysing) Fatty acid biosynthesis EC:2.3.1.85 (r0712)
   Dodecanoyl-[acyl-carrier protein] + NADP(3-) <=> (2E)-Dodecenoyl-ACP + H+ + NADPH(4-)  (cytosol)
   Genes: HGNC:3594

34. (3R)-3-Hydroxybutanoyl-[acyl-carrier-protein] hydro-lyase Fatty acid biosynthesis EC:2.3.1.85 (r0770)
   D-3-Hydroxydodecanoyl-ACP <=> (2E)-Dodecenoyl-ACP + H2O  (cytosol)
   Genes: HGNC:3594

35. fatty acyl-CoA synthase (n-C8:0CoA), lumped reaction (FAS80COA_L), EC 2.3.1.86
   acetyl-CoA(4-) + 9 H+ + 3 malonyl-CoA(5-) + 6 NADPH(4-) => 3 CO2 + 3 coenzyme A(4-) + 3 H2O + 6 NADP(3-) + octanoyl-CoA(4-)  (cytosol)
   Genes: HGNC:3594

36. (3R)-3-Hydroxyhexanoyl-[acyl-carrier-protein]:NADP+ oxidoreductase Fatty acid biosynthesis EC:2.3.1.85 (r0761)
   D-3-Hydroxyhexanoyl-ACP + NADP(3-) <=> 3-Oxohexanoyl-ACP + H+ + NADPH(4-)  (cytosol)
   Genes: HGNC:3594

37. Hexanoyl-[acyl-carrier protein]:oxoacyl- and enoyl-reducing and thioester-hydrolysing) Fatty acid biosynthesis EC:2.3.1.85 (r0763)
   Hexanoyl-[acp] + NADP(3-) <=> (2E)-Hexenoyl-ACP + H+ + NADPH(4-)  (cytosol)
   Genes: HGNC:3594

38. (3R)-3-Hydroxybutanoyl-[acyl-carrier-protein] hydro-lyase Fatty acid biosynthesis EC:2.3.1.85 (r0762)
   D-3-Hydroxyhexanoyl-ACP <=> (2E)-Hexenoyl-ACP + H2O  (cytosol)
   Genes: HGNC:3594

39. Octanoyl-[acyl-carrier protein]:malonyl-CoA C-acyltransferase(decarboxylating, oxoacyl- and enoyl-reducing and thioester-hydrolysing) Fatty acid biosynthesis EC:2.3.1.85 (r0765)
   octanoyl-[acyl-carrier protein] + NADP(3-) <=> (2E)-Octenoyl-ACP + H+ + NADPH(4-)  (cytosol)
   Genes: HGNC:3594

40. (3R)-3-Hydroxybutanoyl-[acyl-carrier-protein] hydro-lyase; (3R)-3-Hydroxyoctanoyl-[acyl-carrier-protein] hydro-lyase Fatty acid biosynthesis EC:2.3.1.85 (r0695)
   (R)-3-Hydroxyoctanoyl-ACP <=> (2E)-Octenoyl-ACP + H2O  (cytosol)
   Genes: HGNC:3594

41. Decanoyl-[acyl-carrier protein]:malonyl-CoA C-acyltransferase(decarboxylating, oxoacyl- and enoyl-reducing and thioester-hydrolysing) Fatty acid biosynthesis EC:2.3.1.85 (r0767)
   decanoyl-[acyl-carrier protein] + NADP(3-) <=> (2E)-Decenoyl-ACP + H+ + NADPH(4-)  (cytosol)
   Genes: HGNC:3594

42. (3R)-3-Hydroxybutanoyl-[acyl-carrier-protein] hydro-lyase Fatty acid biosynthesis EC:2.3.1.85 (r0693)
   (R)-3-Hydroxydecanoyl-ACP <=> (2E)-Decenoyl-ACP + H2O  (cytosol)
   Genes: HGNC:3594

43. (3R)-3-Hydroxydodecanoyl-[acyl-carrier-protein]:NADP+ oxidoreductase Fatty acid biosynthesis EC:2.3.1.85 (r0769)
   D-3-Hydroxydodecanoyl-ACP + NADP(3-) <=> 3-Oxododecanoyl-ACP + H+ + NADPH(4-)  (cytosol)
   Genes: HGNC:3594

44. Hexadecanoyl-[acyl-carrier protein:malonyl-CoA C-acyltransferase(decarboxylating, oxoacyl- and enoyl-reducing and thioester-hydrolysing) Fatty acid biosynthesis EC:2.3.1.85 (r0773)
   NADP(3-) + palmitoyl-[acyl-carrier protein] <=> H+ + trans-Hexadec-2-enoyl-[acp] + NADPH(4-)  (cytosol)
   Genes: HGNC:3594

45. (3R)-3-Hydroxypalmitoyl-[acyl-carrier-protein] hydro-lyase Fatty acid biosynthesis EC:2.3.1.85 (r0697)
   (R)-3-Hydroxypalmitoyl-ACP <=> H2O + trans-Hexadec-2-enoyl-[acp]  (cytosol)
   Genes: HGNC:3594

46. fatty acid synthase  Polyunsaturated fatty acid biosynthesis EC:2.3.1.85 (r1316)
   (2E)-Octadecenoyl-ACP + H+ + NADPH(4-) <=> NADP(3-) + Octadecanoyl-[acyl-carrier protein]  (cytosol)
   Genes: HGNC:3594

47. RE0566 (RE0566C)
   3-oxoicosanoyl-CoA + H+ + NADPH(4-) <=> 3-hydroxyicosanoyl-CoA + NADP(3-)  (cytosol)

48. RE0567 (RE0567C)
   3-hydroxyicosanoyl-CoA <=> trans-eicos-2-enoyl-CoA + H2O  (cytosol)

49. RE0568 (RE0568C)
   trans-eicos-2-enoyl-CoA + H+ + NADPH(4-) <=> icosanoyl-CoA + NADP(3-)  (cytosol)

50. RE0569 (RE0569C)
   icosanoyl-CoA + H+ + malonyl-CoA(5-) => 3-oxodocosanoyl-CoA + CO2 + coenzyme A(4-)  (cytosol)
   Genes: HGNC:14415 or HGNC:14416 or HGNC:15829 or HGNC:21308

51. RE0570 (RE0570C), EC 1.1.1.330
   3-oxodocosanoyl-CoA + H+ + NADPH(4-) <=> 3-hydroxydocosanoyl-CoA + NADP(3-)  (cytosol)

52. RE0571 (RE0571C), EC 4.2.1.134
   3-hydroxydocosanoyl-CoA <=> trans-docos-2-enoyl-CoA + H2O  (cytosol)

53. RE0574 (RE0574C), EC 1.1.1.330
   3-oxotetracosanoyl-CoA + H+ + NADPH(4-) <=> 3-hydroxytetracosanoyl-CoA + NADP(3-)  (cytosol)

54. RE0575 (RE0575C)
   3-hydroxytetracosanoyl-CoA <=> trans-tetracos-2-enoyl-CoA + H2O  (cytosol)

55. RE0576 (RE0576C)
   trans-tetracos-2-enoyl-CoA + H+ + NADPH(4-) <=> tetracosanoyl-CoA(4-) + NADP(3-)  (cytosol)

56. RE0581 (RE0581C), EC 1.1.1.211, 1.1.1.330
   3-oxooctadecanoyl-CoA + H+ + NADPH(4-) <=> 3-hydroxyoctadecanoyl-CoA + NADP(3-)  (cytosol)

57. RE3227 (RE3227C)
   3-oxo-11-cis-eicosenoyl-CoA + H+ + NADPH(4-) <=> 3(S)-hydroxy-11-cis-eicosenoyl-CoA + NADP(3-)  (cytosol)

58. RE3228 (RE3228C)
   3(S)-hydroxy-11-cis-eicosenoyl-CoA <=> trans,cis-2,11-eicosadienoyl-CoA + H2O  (cytosol)

59. RE3229 (RE3229C)
   trans,cis-2,11-eicosadienoyl-CoA + H+ + NADPH(4-) <=> 11-cis-eicosenoyl-CoA + NADP(3-)  (cytosol)

60. RE3225 (RE3225C)
   11-cis-eicosenoyl-CoA + H+ + malonyl-CoA(5-) => 3-oxo-13cis-docosenoyl-CoA + CO2 + coenzyme A(4-)  (cytosol)
   Genes: HGNC:14415 or HGNC:14416 or HGNC:15829 or HGNC:21308

61. RE3230 (RE3230C)
   3-oxo-13cis-docosenoyl-CoA + H+ + NADPH(4-) <=> 3(S)-hydroxy-13cis-docosenoyl-CoA + NADP(3-)  (cytosol)

62. RE3231 (RE3231C)
   3(S)-hydroxy-13cis-docosenoyl-CoA <=> trans,cis-2,13-docosadienoyl-CoA + H2O  (cytosol)

63. RE3232 (RE3232C)
   trans,cis-2,13-docosadienoyl-CoA + H+ + NADPH(4-) <=> cis-13-docosenoyl-CoA + NADP(3-)  (cytosol)

64. RE3226 (RE3226C)
   cis-13-docosenoyl-CoA + H+ + malonyl-CoA(5-) => 3-oxo-cis-15-tetracosaenoyl-CoA + CO2 + coenzyme A(4-)  (cytosol)
   Genes: HGNC:14415 or HGNC:14416 or HGNC:15829 or HGNC:21308

65. RE3234 (RE3234C)
   3-oxo-cis-15-tetracosaenoyl-CoA + H+ + NADPH(4-) <=> 3(S)-hydroxy-cis-15-tetracosaenoyl-CoA + NADP(3-)  (cytosol)

66. RE3235 (RE3235C)
   3(S)-hydroxy-cis-15-tetracosaenoyl-CoA <=> trans,cis-2,15-tetracosadienoyl-CoA + H2O  (cytosol)

67. RE3236 (RE3236C)
   trans,cis-2,15-tetracosadienoyl-CoA + H+ + NADPH(4-) <=> NADP(3-) + (15Z)-tetracosenoyl-CoA(4-)  (cytosol)

68. RE3242 (RE3242C)
   3-oxo-cis-9-octadecenoyl-CoA + H+ + NADPH(4-) <=> 3(S)-hydroxy-cis-9-octadecenoyl-CoA + NADP(3-)  (cytosol)

69. RE3243 (RE3243C)
   3(S)-hydroxy-cis-9-octadecenoyl-CoA <=> trans,cis-2,9-octadecadienoyl-CoA + H2O  (cytosol)

70. RE3244 (RE3244C)
   trans,cis-2,9-octadecadienoyl-CoA + H+ + NADPH(4-) <=> NADP(3-) + oleoyl-CoA(4-)  (cytosol)

71. fatty acyl-CoA desaturase (n-C18:1CoA -> n-C18:2CoA) (DESAT18_6)
   H+ + NADH(2-) + dioxygen + oleoyl-CoA(4-) => 2 H2O + linoelaidyl coenzyme A + NAD(1-)  (cytosol)
   Genes: HGNC:3575

72. RE3224 (RE3224C)
   H+ + malonyl-CoA(5-) + oleoyl-CoA(4-) => 3-oxo-11-cis-eicosenoyl-CoA + CO2 + coenzyme A(4-)  (cytosol)
   Genes: HGNC:14415 or HGNC:14416 or HGNC:15829 or HGNC:21308

73. RE0583 (RE0583C)
   H+ + NADPH(4-) + trans-2-octadecenoyl-CoA => NADP(3-) + stearoyl-CoA(4-)  (cytosol)

74. stearoyl-CoA desaturase (n-C18:0CoA -> n-C18:1CoA) (DESAT18_3)
   H+ + NADH(2-) + dioxygen + stearoyl-CoA(4-) => 2 H2O + NAD(1-) + oleoyl-CoA(4-)  (cytosol)
   Genes: HGNC:10571

75. stearoyl-CoA desaturase (n-C18:0CoA -> n-C18:1CoA) (DESAT18_4)
   H+ + NADH(2-) + dioxygen + stearoyl-CoA(4-) => 2 H2O + NAD(1-) + (11E)-octadecenoyl-CoA(4-)  (cytosol)
   Genes: HGNC:10571

76. fatty acyl-CoA desaturase (n-C18:1CoA -> n-C18:2CoA) (DESAT18_7)
   H+ + NADH(2-) + dioxygen + (11E)-octadecenoyl-CoA(4-) => 2 H2O + linoelaidyl coenzyme A + NAD(1-)  (cytosol)
   Genes: HGNC:3575

77. stearoyl-CoA desaturase (n-C18:0CoA -> n-C18:1CoA) (DESAT18_5)
   H+ + NADH(2-) + dioxygen + stearoyl-CoA(4-) => 2 H2O + NAD(1-) + trans-2-octadecenoyl-CoA  (cytosol)
   Genes: HGNC:10571

78. fatty acyl-CoA desaturase (n-C18:1CoA -> n-C18:2CoA) (DESAT18_8)
   H+ + NADH(2-) + dioxygen + trans-2-octadecenoyl-CoA => 2 H2O + linoelaidyl coenzyme A + NAD(1-)  (cytosol)
   Genes: HGNC:3575

79. RE0565 (RE0565C), EC 2.3.1.199
   H+ + malonyl-CoA(5-) + stearoyl-CoA(4-) => 3-oxoicosanoyl-CoA + CO2 + coenzyme A(4-)  (cytosol)
   Genes: HGNC:14415 or HGNC:14416 or HGNC:15829 or HGNC:21308

80. palmitoyl-CoA desaturase (n-C16:0CoA -> n-C16:1CoA) (DESAT16_2)
   H+ + NADH(2-) + dioxygen + palmitoyl-CoA(4-) => 2 H2O + (E)-hexadec-2-enoyl-CoA(4-) + NAD(1-)  (cytosol)
   Genes: HGNC:10571

81. fatty acyl-CoA desaturase (n-C18:2CoA -> n-C18:3CoA) (DESAT18_9)
   H+ + linoleoyl-CoA + NADH(2-) + dioxygen => 2 H2O + gamma-linolenoyl-CoA(4-) + NAD(1-)  (cytosol)
   Genes: HGNC:3574 or HGNC:3575

82. fatty acyl-CoA desaturase (n-C22:4CoA -> n-C22:5CoA) (DESAT22_1p)
   (7Z,10Z,13Z,16Z)-docosatetraenoyl-CoA(4-) + H+ + NADH(2-) + dioxygen => docosa-4,7,10,13,16-pentaenoyl coenzyme A + 2 H2O + NAD(1-)  (peroxisome)

83. fatty acyl-CoA desaturase (n-C22:5CoA -> n-C22:6CoA) (DESAT22_2p)
   (7Z,10Z,13Z,16Z,19Z)-docosapentaenoyl-CoA(4-) + H+ + NADH(2-) + dioxygen => docosahexaenoyl-CoA(4-) + 2 H2O + NAD(1-)  (peroxisome)

84. fatty acyl-CoA desaturase (n-C24:5CoA -> n-C24:6CoA) (DESAT24_1)
   H+ + NADH(2-) + dioxygen + (6Z,9Z,12Z,15Z,18Z)-tetracosapentaenoyl-CoA => 2 H2O + NAD(1-) + (6Z,9Z,12Z,15Z,18Z,21Z)-tetracosahexaenoyl-CoA(4-)  (cytosol)
   Genes: HGNC:3575

85. fatty acid synthase  Polyunsaturated fatty acid biosynthesis EC:2.3.1.85 (r1315)
   3-Hydroxystearoyl-ACP <=> (2E)-Octadecenoyl-ACP + H2O  (cytosol)
   Genes: HGNC:3594

86. RE0344 (RE0344M), EC 3.1.2.2
   H2O + stearoyl-CoA(4-) <=> coenzyme A(4-) + H+ + stearate  (mitochondrion)
   Genes: HGNC:18431 or HGNC:24157

87. RE0577 (RE0577M)
   icosanoyl-CoA + H2O <=> arachidate + coenzyme A(4-) + H+  (mitochondrion)
   Genes: HGNC:18431 or HGNC:24157

88. RE0578 (RE0578M)
   behenoyl-CoA(4-) + H2O <=> behenate + coenzyme A(4-) + H+  (mitochondrion)
   Genes: HGNC:18431 or HGNC:24157

89. RE0579 (RE0579M)
   H2O + tetracosanoyl-CoA(4-) <=> coenzyme A(4-) + H+ + lignocerate  (mitochondrion)
   Genes: HGNC:18431 or HGNC:24157

90. RE0344 (RE0344X)
   H2O + stearoyl-CoA(4-) <=> coenzyme A(4-) + H+ + stearate  (peroxisome)
   Genes: HGNC:15919 or HGNC:19748 or HGNC:932

91. RE0577 (RE0577X)
   icosanoyl-CoA + H2O <=> arachidate + coenzyme A(4-) + H+  (peroxisome)
   Genes: HGNC:15919 or HGNC:19748 or HGNC:932

92. RE0578 (RE0578X)
   behenoyl-CoA(4-) + H2O <=> behenate + coenzyme A(4-) + H+  (peroxisome)
   Genes: HGNC:15919 or HGNC:19748 or HGNC:932

93. RE0579 (RE0579X)
   H2O + tetracosanoyl-CoA(4-) <=> coenzyme A(4-) + H+ + lignocerate  (peroxisome)
   Genes: HGNC:15919 or HGNC:19748 or HGNC:932

94. RE0569 (RE0569E)
   icosanoyl-CoA + H+ + malonyl-CoA(5-) => 3-oxodocosanoyl-CoA + CO2 + coenzyme A(4-)  (extracellular space)

95. RE0572 (RE0572N), EC 1.3.1.93
   trans-docos-2-enoyl-CoA + H+ + NADPH(4-) <=> behenoyl-CoA(4-) + NADP(3-)  (nucleus)

96. RE0573 (RE0573N), EC 2.3.1.199
   behenoyl-CoA(4-) + H+ + malonyl-CoA(5-) => 3-oxotetracosanoyl-CoA + CO2 + coenzyme A(4-)  (nucleus)

97. RE0580 (RE0580L), EC 2.3.1.199
   H+ + malonyl-CoA(5-) + palmitoyl-CoA(4-) => 3-oxooctadecanoyl-CoA + CO2 + coenzyme A(4-)  (lysosome)

98. RE0580 (RE0580R), EC 2.3.1.199
   H+ + malonyl-CoA(5-) + palmitoyl-CoA(4-) => 3-oxooctadecanoyl-CoA + CO2 + coenzyme A(4-)  (endoplasmic reticulum)

99. RE0581 (RE0581R), EC 1.1.1.211, 1.1.1.330
   3-oxooctadecanoyl-CoA + H+ + NADPH(4-) <=> 3-hydroxyoctadecanoyl-CoA + NADP(3-)  (endoplasmic reticulum)
   Genes: HGNC:14418

100. RE3227 (RE3227R)
   3-oxo-11-cis-eicosenoyl-CoA + H+ + NADPH(4-) <=> 3(S)-hydroxy-11-cis-eicosenoyl-CoA + NADP(3-)  (endoplasmic reticulum)

101. RE3228 (RE3228R)
   3(S)-hydroxy-11-cis-eicosenoyl-CoA <=> trans,cis-2,11-eicosadienoyl-CoA + H2O  (endoplasmic reticulum)

102. RE3229 (RE3229R)
   trans,cis-2,11-eicosadienoyl-CoA + H+ + NADPH(4-) <=> 11-cis-eicosenoyl-CoA + NADP(3-)  (endoplasmic reticulum)

103. RE3225 (RE3225R)
   11-cis-eicosenoyl-CoA + H+ + malonyl-CoA(5-) => 3-oxo-13cis-docosenoyl-CoA + CO2 + coenzyme A(4-)  (endoplasmic reticulum)
   Genes: HGNC:14416 or HGNC:14418 or HGNC:15829 or HGNC:21308

104. RE3230 (RE3230R)
   3-oxo-13cis-docosenoyl-CoA + H+ + NADPH(4-) <=> 3(S)-hydroxy-13cis-docosenoyl-CoA + NADP(3-)  (endoplasmic reticulum)

105. RE3231 (RE3231R)
   3(S)-hydroxy-13cis-docosenoyl-CoA <=> trans,cis-2,13-docosadienoyl-CoA + H2O  (endoplasmic reticulum)

106. RE3232 (RE3232R)
   trans,cis-2,13-docosadienoyl-CoA + H+ + NADPH(4-) <=> cis-13-docosenoyl-CoA + NADP(3-)  (endoplasmic reticulum)

107. RE3226 (RE3226R)
   cis-13-docosenoyl-CoA + H+ + malonyl-CoA(5-) => 3-oxo-cis-15-tetracosaenoyl-CoA + CO2 + coenzyme A(4-)  (endoplasmic reticulum)
   Genes: HGNC:14416 or HGNC:14418 or HGNC:15829 or HGNC:21308

108. RE3234 (RE3234R)
   3-oxo-cis-15-tetracosaenoyl-CoA + H+ + NADPH(4-) <=> 3(S)-hydroxy-cis-15-tetracosaenoyl-CoA + NADP(3-)  (endoplasmic reticulum)

109. RE3235 (RE3235R)
   3(S)-hydroxy-cis-15-tetracosaenoyl-CoA <=> trans,cis-2,15-tetracosadienoyl-CoA + H2O  (endoplasmic reticulum)

110. RE3236 (RE3236R)
   trans,cis-2,15-tetracosadienoyl-CoA + H+ + NADPH(4-) <=> (15Z)-tetracosenoyl-CoA(4-) + NADP(3-)  (endoplasmic reticulum)

111. RE3242 (RE3242R)
   3-oxo-cis-9-octadecenoyl-CoA + H+ + NADPH(4-) <=> 3(S)-hydroxy-cis-9-octadecenoyl-CoA + NADP(3-)  (endoplasmic reticulum)

112. RE3243 (RE3243R)
   3(S)-hydroxy-cis-9-octadecenoyl-CoA <=> trans,cis-2,9-octadecadienoyl-CoA + H2O  (endoplasmic reticulum)

113. RE3244 (RE3244R)
   trans,cis-2,9-octadecadienoyl-CoA + H+ + NADPH(4-) <=> NADP(3-) + oleoyl-CoA(4-)  (endoplasmic reticulum)

114. RE3224 (RE3224R)
   H+ + malonyl-CoA(5-) + oleoyl-CoA(4-) => 3-oxo-11-cis-eicosenoyl-CoA + CO2 + coenzyme A(4-)  (endoplasmic reticulum)
   Genes: HGNC:14416 or HGNC:14418 or HGNC:15829 or HGNC:21308

115. RE0582 (RE0582N), EC 4.2.1.134
   3-hydroxyoctadecanoyl-CoA <=> H2O + trans-2-octadecenoyl-CoA  (nucleus)

116. RE0583 (RE0583N), EC 1.3.1, 1.3.1.38, 1.3.1.93
   H+ + NADPH(4-) + trans-2-octadecenoyl-CoA => NADP(3-) + stearoyl-CoA(4-)  (nucleus)

117. RE3241 (RE3241C)
   palmitoleoyl-CoA(4-) + H+ + malonyl-CoA(5-) => 3-oxo-cis-9-octadecenoyl-CoA + CO2 + coenzyme A(4-)  (cytosol)
   Genes: HGNC:14415 or HGNC:14416 or HGNC:15829 or HGNC:21308

118. RE3241 (RE3241R)
   palmitoleoyl-CoA(4-) + H+ + malonyl-CoA(5-) => 3-oxo-cis-9-octadecenoyl-CoA + CO2 + coenzyme A(4-)  (endoplasmic reticulum)
   Genes: HGNC:14416 or HGNC:14418 or HGNC:15829 or HGNC:21308

Genes: HGNC:10571, HGNC:3575, HGNC:3574, HGNC:14415, HGNC:14416, HGNC:15829, HGNC:21308, HGNC:3594, HGNC:26063, HGNC:18431, HGNC:24157, HGNC:15919, HGNC:19748, HGNC:932, HGNC:33128, HGNC:33159, HGNC:14418